glucosinolate biosynthesis from trihomomethionine in an organism or community that the file does not name
Subsystem of filtered-Reactions.tbl (DriesClose/Validation-PaRMMoSaHN), a genome-scale metabolic model of an organism or community that the file does not name. It holds 7 reactions and 7 genes.

- H2O + L-Cysteine => H+ + Pyruvate + NH3 + H2S in the cytosol. L-Cysteine hydrogen-sulfide-lyase (deaminating; pyruvate-forming) (EC 4.4.1.1, 4.2.1.15), encoded by HFBJIN_01355 or HFBJIN_01360 or HFBJIN_03310 or HFBJIN_03375 or HFBJIN_03410 or HFBJIN_04290 or HFBJIN_18215. KEGG R00782; MetaNetX MNXR96994.
- H2O + L-Cystine <=> Pyruvate + NH3 + Thiocysteine in the cytosol. L-Cystine L-Cysteine-lyase (deaminating) (EC 4.4.1.1, 4.2.1.15), encoded by HFBJIN_01355 or HFBJIN_01360 or HFBJIN_03310 or HFBJIN_03375 or HFBJIN_03410 or HFBJIN_04290 or HFBJIN_18215. KEGG R02408; MetaNetX MNXR96943.
- H2O + Cystathionine => Pyruvate + NH3 + Homocysteine in the cytosol. Cystathionine L-homocysteine-lyase (deaminating) (EC 4.4.1.13, 4.4.1.6, 4.4.1.8), encoded by HFBJIN_01355 or HFBJIN_03310 or HFBJIN_03375 or HFBJIN_03410 or HFBJIN_04290 or HFBJIN_18215.
- H2O + Selenocystathionine => Pyruvate + NH3 + Selenohomocysteine in the cytosol. Selenocystathionine L-homocysteine-lyase (deaminating) (EC 4.4.1.13, 4.4.1.6, 4.4.1.8), encoded by HFBJIN_01355 or HFBJIN_03310 or HFBJIN_03375 or HFBJIN_03410 or HFBJIN_04290 or HFBJIN_18215. KEGG R04941; MetaNetX MNXR104316.
- H2O + H+ + S-Alkyl-L-cysteine => Pyruvate + NH3 + Alkyl thiol in the cytosol. S-Alkyl-L-cysteine alkylthiol-lyase (deaminating) (EC 4.4.1.13, 4.4.1.6, 4.4.1.8), encoded by HFBJIN_01355 or HFBJIN_03310 or HFBJIN_03375 or HFBJIN_03410 or HFBJIN_04290 or HFBJIN_18215. KEGG R02953; MetaNetX MNXR107849.
- H2O + H+ + S-Aryl-L-cysteine => Pyruvate + NH3 + RSH in the cytosol. RS-CH2-CH(NH3+)COO- thiol-lyase (deaminating) (EC 4.4.1.13, 4.4.1.6, 4.4.1.8), encoded by HFBJIN_01355 or HFBJIN_03310 or HFBJIN_03375 or HFBJIN_03410 or HFBJIN_04290 or HFBJIN_18215. KEGG R03528; MetaNetX MNXR108231.
- H2O + (2R)-2-azaniumyl-4-{[(2R)-2-azaniumyl-2-carboxylatoethyl]sulfanyl}butanoate => Pyruvate + NH3 + Homocysteine in the cytosol. L-cystathionine L-homocysteine-lyase (deaminating; pyruvate-forming) (EC 4.4.1.13, 4.4.1.6, 4.4.1.8), encoded by HFBJIN_01355 or HFBJIN_03310 or HFBJIN_03375 or HFBJIN_03410 or HFBJIN_04290 or HFBJIN_18215.